AGORA2 Escherichia coli 55989: Fatty acid synthesis
Organism: Escherichia coli 55989
132 reactions and 11 genes.

1. 10-methyl-trans-undec-2-enoyl-ACPNAD+ oxidoreductase (A-specific) (EAR10M11x), EC 1.3.1.9
   10-methyl-trans-undec-2-enoyl-ACP + H+ + NADH -> 10-methyl-undecanoyl-ACP + NAD+  (cytosol)
   Genes: EC55989_RS07510

2. 10-methyl-undecanoyl-ACPmalonyl-[acyl-carrier-protein] C-acyltransferase (decarboxylating) (3OAS10M11), EC 2.3.1.41
   10-methyl-undecanoyl-ACP + H+ + Malonyl-[acyl-carrier protein] -> 12-methyl-3-oxo-tridecanoyl-ACP + acyl carrier protein + CO2  (cytosol)
   Genes: EC55989_RS06260 and EC55989_RS06240

3. 12-methyl-3-oxo-tridecanoyl-ACPNADP+ oxidoreductase (3OAR12M13), EC 1.1.1.100
   12-methyl-3-oxo-tridecanoyl-ACP + H+ + NADPH <-> 12-methyl-3-hydroxy-tridecanoyl-ACP + NADP+  (cytosol)
   Genes: EC55989_RS06250

4. Fatty-acyl-ACP synthase (n-C14:0ACP), reversed (FAS140ACPrev)
   acyl carrier protein + CO2 + H2O + Myristoyl-ACP (n-C14:0ACP) + 2 NADP+ -> Dodecanoyl-ACP (n-C12:0ACP) + 3 H+ + Malonyl-[acyl-carrier protein] + 2 NADPH  (cytosol)

5. 3-oxoacyl-[acyl-carrier-protein] synthase (n-C14:0) (3OAS140), EC 2.3.1.41
   Dodecanoyl-ACP (n-C12:0ACP) + H+ + Malonyl-[acyl-carrier protein] -> 3-Oxotetradecanoyl-[acyl-carrier protein] + acyl carrier protein + CO2  (cytosol)
   Genes: (EC55989_RS06240 and EC55989_RS06260) or EC55989_RS13215

6. 3-oxoacyl-[acyl-carrier-protein] reductase (n-C14:0) (3OAR140), EC 1.1.1.100
   3-Oxotetradecanoyl-[acyl-carrier protein] + H+ + NADPH <-> (R)-3-Hydroxytetradecanoyl-[acyl-carrier protein] + NADP+  (cytosol)
   Genes: EC55989_RS06250

7. 3-hydroxyacyl-[acyl-carrier-protein] dehydratase (n-C14:0) (3HAD140), EC 4.2.1.59
   (R)-3-Hydroxytetradecanoyl-[acyl-carrier protein] -> H2O + trans-Tetradec-2-enoyl-[acyl-carrier protein]  (cytosol)

8. enoyl-[acyl-carrier-protein] reductase (NADH) (n-C14:0) (EAR140x), EC 1.3.1.9
   H+ + NADH + trans-Tetradec-2-enoyl-[acyl-carrier protein] -> Myristoyl-ACP (n-C14:0ACP) + NAD+  (cytosol)
   Genes: EC55989_RS07510

9. 3-oxoacyl-[acyl-carrier-protein] synthase (n-C16:0) (3OAS160), EC 2.3.1.41
   H+ + Malonyl-[acyl-carrier protein] + Myristoyl-ACP (n-C14:0ACP) -> 3-Oxohexadecanoyl-[acyl-carrier protein] + acyl carrier protein + CO2  (cytosol)
   Genes: (EC55989_RS06240 and EC55989_RS06260) or EC55989_RS13215

10. 3-oxoacyl-[acyl-carrier-protein] reductase (n-C16:0) (3OAR160), EC 1.1.1.100
   3-Oxohexadecanoyl-[acyl-carrier protein] + H+ + NADPH <-> R-3-hydroxypalmitoyl-[acyl-carrier protein] + NADP+  (cytosol)
   Genes: EC55989_RS06250

11. 3-hydroxyacyl-[acyl-carrier-protein] dehydratase (n-C16:0) (3HAD160), EC 4.2.1.59
   R-3-hydroxypalmitoyl-[acyl-carrier protein] -> H2O + trans-Hexadec-2-enoyl-[acyl-carrier protein]  (cytosol)

12. enoyl-[acyl-carrier-protein] reductase (NADH) (n-C16:0) (EAR160x), EC 1.3.1.9
   H+ + NADH + trans-Hexadec-2-enoyl-[acyl-carrier protein] -> NAD+ + Palmitoyl-ACP (n-C16:0ACP)  (cytosol)
   Genes: EC55989_RS07510

13. 3-oxoacyl-[acyl-carrier-protein] synthase (n-C18:0) (3OAS180), EC 2.3.1.41
   H+ + Malonyl-[acyl-carrier protein] + Palmitoyl-ACP (n-C16:0ACP) -> 3-Oxooctadecanoyl-[acyl-carrier protein] + acyl carrier protein + CO2  (cytosol)
   Genes: EC55989_RS06260 and EC55989_RS06240

14. 3-oxoacyl-[acyl-carrier-protein] reductase (n-C18:0) (3OAR180), EC 1.1.1.100
   3-Oxooctadecanoyl-[acyl-carrier protein] + H+ + NADPH <-> (R)-3-Hydroxyoctadecanoyl-[acyl-carrier protein] + NADP+  (cytosol)
   Genes: EC55989_RS06250

15. 3-hydroxyacyl-[acyl-carrier-protein] dehydratase (n-C18:0) (3HAD180), EC 4.2.1.59
   (R)-3-Hydroxyoctadecanoyl-[acyl-carrier protein] -> H2O + trans-octadec-2-enoyl-[acyl-carrier protein]  (cytosol)

16. enoyl-[acyl-carrier-protein] reductase (NADH) (n-C18:0) (EAR180x), EC 1.3.1.9
   H+ + NADH + trans-octadec-2-enoyl-[acyl-carrier protein] -> NAD+ + Octadecanoyl-ACP (n-C18:0ACP)  (cytosol)
   Genes: EC55989_RS07510

17. 3-oxoacyl-[acyl-carrier-protein] synthase (n-C10:0) (3OAS100), EC 2.3.1.41
   H+ + Malonyl-[acyl-carrier protein] + Octanoyl-ACP (n-C8:0ACP) -> 3-Oxodecanoyl-[acyl-carrier protein] + acyl carrier protein + CO2  (cytosol)
   Genes: (EC55989_RS06240 and EC55989_RS06260) or EC55989_RS13215

18. 3-oxoacyl-[acyl-carrier-protein] reductase (n-C10:0) (3OAR100), EC 1.1.1.100
   3-Oxodecanoyl-[acyl-carrier protein] + H+ + NADPH <-> (R)-3-Hydroxydecanoyl-[acyl-carrier protein] + NADP+  (cytosol)
   Genes: EC55989_RS06250

19. 3-hydroxyacyl-[acyl-carrier-protein] dehydratase (n-C10:0) (3HAD100), EC 4.2.1.59
   (R)-3-Hydroxydecanoyl-[acyl-carrier protein] -> H2O + trans-Dec-2-enoyl-[acyl-carrier protein]  (cytosol)

20. enoyl-[acyl-carrier-protein] reductase (NADH) (n-C10:0) (EAR100x), EC 1.3.1.9
   H+ + NADH + trans-Dec-2-enoyl-[acyl-carrier protein] -> Decanoyl-ACP (n-C10:0ACP) + NAD+  (cytosol)
   Genes: EC55989_RS07510

21. 3-oxoacyl-[acyl-carrier-protein] synthase (n-C12:0) (3OAS120), EC 2.3.1.41
   Decanoyl-ACP (n-C10:0ACP) + H+ + Malonyl-[acyl-carrier protein] -> 3-Oxododecanoyl-[acyl-carrier protein] + acyl carrier protein + CO2  (cytosol)
   Genes: (EC55989_RS06240 and EC55989_RS06260) or EC55989_RS13215

22. 3-oxoacyl-[acyl-carrier-protein] reductase (n-C12:0) (3OAR120), EC 1.1.1.100
   3-Oxododecanoyl-[acyl-carrier protein] + H+ + NADPH <-> (R)-3-Hydroxydodecanoyl-[acyl-carrier protein] + NADP+  (cytosol)
   Genes: EC55989_RS06250

23. 3-hydroxyacyl-[acyl-carrier-protein] dehydratase (n-C12:0) (3HAD120), EC 4.2.1.59
   (R)-3-Hydroxydodecanoyl-[acyl-carrier protein] -> H2O + trans-Dodec-2-enoyl-[acyl-carrier protein]  (cytosol)

24. enoyl-[acyl-carrier-protein] reductase (NADH) (n-C12:0) (EAR120x), EC 1.3.1.9
   H+ + NADH + trans-Dodec-2-enoyl-[acyl-carrier protein] -> Dodecanoyl-ACP (n-C12:0ACP) + NAD+  (cytosol)
   Genes: EC55989_RS07510

25. 10-methyl-dodecanoyl-ACPmalonyl-[acyl-carrier-protein] C-acyltransferase (decarboxylating) (3OAS10M12), EC 2.3.1.41
   10-methyl-dodecanoyl-ACP + H+ + Malonyl-[acyl-carrier protein] -> 12-methyl-3-oxo-tetra-decanoyl-ACP + acyl carrier protein + CO2  (cytosol)
   Genes: EC55989_RS06260 and EC55989_RS06240

26. 12-methyl-3-oxo-tetra-decanoyl-ACPNADP+ oxidoreductase (3OAR12M14), EC 1.1.1.100
   12-methyl-3-oxo-tetra-decanoyl-ACP + H+ + NADPH <-> 12-methyl-3-hydroxy-tetra-decanoyl-ACP + NADP+  (cytosol)
   Genes: EC55989_RS06250

27. 12-methyl-3-hydroxy-tetra-decanoyl-ACP hydro-lyase (3HAD12M14), EC 4.2.1.59
   12-methyl-3-hydroxy-tetra-decanoyl-ACP -> 12-methyl-trans-tetra-dec-2-enoyl-ACP + H2O  (cytosol)

28. 12-methyl-trans-tetra-dec-2-enoyl-ACPNAD+ oxidoreductase (A-specific) (EAR12M14x), EC 1.3.1.9
   12-methyl-trans-tetra-dec-2-enoyl-ACP + H+ + NADH -> 12-methyl-tetra-decanoyl-ACP + NAD+  (cytosol)
   Genes: EC55989_RS07510

29. 12-methyl-tetra-decanoyl-ACPmalonyl-[acyl-carrier-protein] C-acyltransferase (decarboxylating) (3OAS12M14), EC 2.3.1.41
   12-methyl-tetra-decanoyl-ACP + H+ + Malonyl-[acyl-carrier protein] -> 14-methyl-3-oxo-hexa-decanoyl-ACP + acyl carrier protein + CO2  (cytosol)
   Genes: EC55989_RS06240 and EC55989_RS06260

30. 14-methyl-3-oxo-hexa-decanoyl-ACPNADP+ oxidoreductase (3OAR14M16), EC 1.1.1.100
   14-methyl-3-oxo-hexa-decanoyl-ACP + H+ + NADPH <-> 14-methyl-3-hydroxy-hexa-decanoyl-ACP + NADP+  (cytosol)
   Genes: EC55989_RS06250

31. 14-methyl-3-hydroxy-hexa-decanoyl-ACP hydro-lyase (3HAD14M16), EC 4.2.1.59
   14-methyl-3-hydroxy-hexa-decanoyl-ACP -> 14-methyl-trans-hexa-dec-2-enoyl-ACP + H2O  (cytosol)

32. 14-methyl-trans-hexa-dec-2-enoyl-ACPNAD+ oxidoreductase (A-specific) (EAR14M16x), EC 1.3.1.9
   14-methyl-trans-hexa-dec-2-enoyl-ACP + H+ + NADH -> 14-methyl-hexa-decanoyl-ACP + NAD+  (cytosol)
   Genes: EC55989_RS07510

33. 11-methyl-dodecanoyl-ACPmalonyl-[acyl-carrier-protein] C-acyltransferase (decarboxylating) (3OAS11M12), EC 2.3.1.41
   11-methyl-dodecanoyl-ACP + H+ + Malonyl-[acyl-carrier protein] -> 13-methyl-3-oxo-tetra-decanoyl-ACP + acyl carrier protein + CO2  (cytosol)
   Genes: EC55989_RS06260 and EC55989_RS06240

34. 13-methyl-3-oxo-tetra-decanoyl-ACPNADP+ oxidoreductase (3OAR13M14), EC 1.1.1.100
   13-methyl-3-oxo-tetra-decanoyl-ACP + H+ + NADPH <-> 13-methyl-3-hydroxy-tetra-decanoyl-ACP + NADP+  (cytosol)
   Genes: EC55989_RS06250

35. 13-methyl-3-hydroxy-tetra-decanoyl-ACP hydro-lyase (3HAD13M14), EC 4.2.1.59
   13-methyl-3-hydroxy-tetra-decanoyl-ACP -> 13-methyl-trans-tetra-dec-2-enoyl-ACP + H2O  (cytosol)

36. 13-methyl-trans-tetra-dec-2-enoyl-ACPNAD+ oxidoreductase (A-specific) (EAR13M14x), EC 1.3.1.9
   13-methyl-trans-tetra-dec-2-enoyl-ACP + H+ + NADH -> 13-methyl-tetra-decanoyl-ACP + NAD+  (cytosol)
   Genes: EC55989_RS07510

37. 13-methyl-tetra-decanoyl-ACPmalonyl-[acyl-carrier-protein] C-acyltransferase (decarboxylating) (3OAS13M14), EC 2.3.1.41
   13-methyl-tetra-decanoyl-ACP + H+ + Malonyl-[acyl-carrier protein] -> 15-methyl-3-oxo-hexa-decanoyl-ACP + acyl carrier protein + CO2  (cytosol)
   Genes: EC55989_RS06240 and EC55989_RS06260

38. 15-methyl-3-oxo-hexa-decanoyl-ACPNADP+ oxidoreductase (3OAR15M16), EC 1.1.1.100
   15-methyl-3-oxo-hexa-decanoyl-ACP + H+ + NADPH <-> 15-methyl-3-hydroxy-hexa-decanoyl-ACP + NADP+  (cytosol)
   Genes: EC55989_RS06250

39. 15-methyl-3-hydroxy-hexa-decanoyl-ACP hydro-lyase (3HAD15M16), EC 4.2.1.59
   15-methyl-3-hydroxy-hexa-decanoyl-ACP -> 15-methyl-trans-hexa-dec-2-enoyl-ACP + H2O  (cytosol)

40. 15-methyl-trans-hexa-dec-2-enoyl-ACPNAD+ oxidoreductase (A-specific) (EAR15M16x), EC 1.3.1.9
   15-methyl-trans-hexa-dec-2-enoyl-ACP + H+ + NADH -> 15-methyl-hexa-decanoyl-ACP + NAD+  (cytosol)
   Genes: EC55989_RS07510

41. 12-methyl-tridecanoyl-ACPmalonyl-[acyl-carrier-protein] C-acyltransferase (decarboxylating) (3OAS12M13), EC 2.3.1.41
   12-methyl-tridecanoyl-ACP + H+ + Malonyl-[acyl-carrier protein] -> 14-methyl-3-oxo-pentadecanoyl-ACP + acyl carrier protein + CO2  (cytosol)
   Genes: EC55989_RS06240 and EC55989_RS06260

42. 14-methyl-3-oxo-pentadecanoyl-ACPNADP+ oxidoreductase (3OAR14M15), EC 1.1.1.100
   14-methyl-3-oxo-pentadecanoyl-ACP + H+ + NADPH <-> 14-methyl-3-hydroxy-pentadecanoyl-ACP + NADP+  (cytosol)
   Genes: EC55989_RS06250

43. 2-methylpropionyl-ACPmalonyl-[acyl-carrier-protein] C-acyltransferase (decarboxylating) (3OAS2M3), EC 2.3.1.41
   2-methylpropionyl-ACP,isobutyryl-ACP + H+ + Malonyl-[acyl-carrier protein] -> 4-methyl-3-oxo-pentanoyl-ACP + acyl carrier protein + CO2  (cytosol)
   Genes: EC55989_RS06260 and EC55989_RS06240

44. 4-methyl-3-oxo-pentanoyl-ACPNADP+ oxidoreductase (3OAR4M5), EC 1.1.1.100
   4-methyl-3-oxo-pentanoyl-ACP + H+ + NADPH <-> 4-methyl-3-hydroxy-pentanoyl-ACP + NADP+  (cytosol)
   Genes: EC55989_RS06250

45. 3-methylbutanoyl-ACPmalonyl-[acyl-carrier-protein] C-acyltransferase (decarboxylating) (3OAS3M4), EC 2.3.1.41
   3-methylbutanoyl-ACP,isovaleryl-ACP + H+ + Malonyl-[acyl-carrier protein] -> 5-methyl-3-oxo-hexanoyl-ACP + acyl carrier protein + CO2  (cytosol)
   Genes: EC55989_RS06240 and EC55989_RS06260

46. 5-methyl-3-oxo-hexanoyl-ACPNADP+ oxidoreductase (3OAR5M6), EC 1.1.1.100
   5-methyl-3-oxo-hexanoyl-ACP + H+ + NADPH <-> 5-methyl-3-hydroxy-hexanoyl-ACP + NADP+  (cytosol)
   Genes: EC55989_RS06250

47. 5-methyl-3-hydroxy-hexanoyl-ACP hydro-lyase (3HAD5M6), EC 4.2.1.59
   5-methyl-3-hydroxy-hexanoyl-ACP -> 5-methyl-trans-hex-2-enoyl-ACP + H2O  (cytosol)

48. 5-methyl-trans-hex-2-enoyl-ACPNAD+ oxidoreductase (A-specific) (EAR5M6x), EC 1.3.1.9
   5-methyl-trans-hex-2-enoyl-ACP + H+ + NADH -> 5-methyl-hexanoyl-ACP + NAD+  (cytosol)
   Genes: EC55989_RS07510

49. 5-methyl-hexanoyl-ACPmalonyl-[acyl-carrier-protein] C-acyltransferase (decarboxylating) (3OAS5M6), EC 2.3.1.41
   5-methyl-hexanoyl-ACP + H+ + Malonyl-[acyl-carrier protein] -> 7-methyl-3-oxo-octanoyl-ACP + acyl carrier protein + CO2  (cytosol)
   Genes: EC55989_RS06260 and EC55989_RS06240

50. 7-methyl-3-oxo-octanoyl-ACPNADP+ oxidoreductase (3OAR7M8), EC 1.1.1.100
   7-methyl-3-oxo-octanoyl-ACP + H+ + NADPH <-> 7-methyl-3-hydroxy-octanoyl-ACP + NADP+  (cytosol)
   Genes: EC55989_RS06250

51. 7-methyl-3-hydroxy-octanoyl-ACP hydro-lyase (3HAD7M8), EC 4.2.1.59
   7-methyl-3-hydroxy-octanoyl-ACP -> 7-methyl-trans-oct-2-enoyl-ACP + H2O  (cytosol)

52. 7-methyl-trans-oct-2-enoyl-ACPNAD+ oxidoreductase (A-specific) (EAR7M8x), EC 1.3.1.9
   7-methyl-trans-oct-2-enoyl-ACP + H+ + NADH -> 7-methyl-octanoyl-ACP + NAD+  (cytosol)
   Genes: EC55989_RS07510

53. 7-methyl-octanoyl-ACPmalonyl-[acyl-carrier-protein] C-acyltransferase (decarboxylating) (3OAS7M8), EC 2.3.1.41
   7-methyl-octanoyl-ACP + H+ + Malonyl-[acyl-carrier protein] -> 9-methyl-3-oxo-decanoyl-ACP + acyl carrier protein + CO2  (cytosol)
   Genes: EC55989_RS06260 and EC55989_RS06240

54. 9-methyl-3-oxo-decanoyl-ACPNADP+ oxidoreductase (3OAR9M10), EC 1.1.1.100
   9-methyl-3-oxo-decanoyl-ACP + H+ + NADPH <-> 9-methyl-3-hydroxy-decanoyl-ACP + NADP+  (cytosol)
   Genes: EC55989_RS06250

55. 9-methyl-3-hydroxy-decanoyl-ACP hydro-lyase (3HAD9M10), EC 4.2.1.59
   9-methyl-3-hydroxy-decanoyl-ACP -> 9-methyl-trans-dec-2-enoyl-ACP + H2O  (cytosol)

56. 9-methyl-trans-dec-2-enoyl-ACPNAD+ oxidoreductase (A-specific) (EAR9M10x), EC 1.3.1.9
   9-methyl-trans-dec-2-enoyl-ACP + H+ + NADH -> 9-methyl-decanoyl-ACP + NAD+  (cytosol)
   Genes: EC55989_RS07510

57. 9-methyl-decanoyl-ACPmalonyl-[acyl-carrier-protein] C-acyltransferase (decarboxylating) (3OAS9M10), EC 2.3.1.41
   9-methyl-decanoyl-ACP + H+ + Malonyl-[acyl-carrier protein] -> 11-methyl-3-oxo-dodecanoyl-ACP + acyl carrier protein + CO2  (cytosol)
   Genes: EC55989_RS06240 and EC55989_RS06260

58. 11-methyl-3-oxo-dodecanoyl-ACPNADP+ oxidoreductase (3OAR11M12), EC 1.1.1.100
   11-methyl-3-oxo-dodecanoyl-ACP + H+ + NADPH <-> 11-methyl-3-hydroxy-dodecanoyl-ACP + NADP+  (cytosol)
   Genes: EC55989_RS06250

59. 11-methyl-3-hydroxy-dodecanoyl-ACP hydro-lyase (3HAD11M12), EC 4.2.1.59
   11-methyl-3-hydroxy-dodecanoyl-ACP -> 11-methyl-trans-dodec-2-enoyl-ACP + H2O  (cytosol)

60. 11-methyl-trans-dodec-2-enoyl-ACPNAD+ oxidoreductase (A-specific) (EAR11M12x), EC 1.3.1.9
   11-methyl-trans-dodec-2-enoyl-ACP + H+ + NADH -> 11-methyl-dodecanoyl-ACP + NAD+  (cytosol)
   Genes: EC55989_RS07510

61. 4-methyl-3-oxo-hexanoyl-ACPmalonyl-[acyl-carrier-protein] C-acyltransferase (decarboxylating) (3OAS4M3O6), EC 2.3.1.41
   2-methylbutanoyl-ACP,2-methylbutyryl-ACP + H+ + Malonyl-[acyl-carrier protein] -> 4-methyl-3-oxo-hexanoyl-ACP + acyl carrier protein + CO2  (cytosol)
   Genes: EC55989_RS06240 and EC55989_RS06260

62. 4-methyl-3-oxo-hexanoyl-ACPNADP+ oxidoreductase (3OAR4M6), EC 1.1.1.100
   4-methyl-3-oxo-hexanoyl-ACP + H+ + NADPH <-> 4-methyl-3-hydroxy-hexanoyl-ACP + NADP+  (cytosol)
   Genes: EC55989_RS06250

63. 4-methyl-3-hydroxy-hexanoyl-ACP hydro-lyase (3HAD4M6), EC 4.2.1.59
   4-methyl-3-hydroxy-hexanoyl-ACP -> 4-methyl-trans-hex-2-enoyl-ACP + H2O  (cytosol)

64. 4-methyl-trans-hex-2-enoyl-ACPNAD+ oxidoreductase (A-specific) (EAR4M6x), EC 1.3.1.9
   4-methyl-trans-hex-2-enoyl-ACP + H+ + NADH -> 4-methyl-hexanoyl-ACP + NAD+  (cytosol)
   Genes: EC55989_RS07510

65. 4-methyl-hexanoyl-ACPmalonyl-[acyl-carrier-protein] C-acyltransferase (decarboxylating) (3OAS4M6), EC 2.3.1.41
   4-methyl-hexanoyl-ACP + H+ + Malonyl-[acyl-carrier protein] -> 6-methyl-3-oxo-octanoyl-ACP + acyl carrier protein + CO2  (cytosol)
   Genes: EC55989_RS06260 and EC55989_RS06240

66. 6-methyl-3-oxo-octanoyl-ACPNADP+ oxidoreductase (3OAR6M8), EC 1.1.1.100
   6-methyl-3-oxo-octanoyl-ACP + H+ + NADPH <-> 6-methyl-3-hydroxy-octanoyl-ACP + NADP+  (cytosol)
   Genes: EC55989_RS06250

67. 6-methyl-3-hydroxy-octanoyl-ACP hydro-lyase (3HAD6M8), EC 4.2.1.59
   6-methyl-3-hydroxy-octanoyl-ACP -> 6-methyl-trans-oct-2-enoyl-ACP + H2O  (cytosol)

68. 6-methyl-trans-oct-2-enoyl-ACPNAD+ oxidoreductase (A-specific) (EAR6M8x), EC 1.3.1.9
   6-methyl-trans-oct-2-enoyl-ACP + H+ + NADH -> 6-methyl-octanoyl-ACP + NAD+  (cytosol)
   Genes: EC55989_RS07510

69. 6-methyl-octanoyl-ACPmalonyl-[acyl-carrier-protein] C-acyltransferase (decarboxylating) (3OAS6M8), EC 2.3.1.41
   6-methyl-octanoyl-ACP + H+ + Malonyl-[acyl-carrier protein] -> 8-methyl-3-oxo-decanoyl-ACP + acyl carrier protein + CO2  (cytosol)
   Genes: EC55989_RS06240 and EC55989_RS06260

70. 8-methyl-3-oxo-decanoyl-ACPNADP+ oxidoreductase (3OAR8M10), EC 1.1.1.100
   8-methyl-3-oxo-decanoyl-ACP + H+ + NADPH <-> 8-methyl-3-hydroxy-decanoyl-ACP + NADP+  (cytosol)
   Genes: EC55989_RS06250

71. 8-methyl-3-hydroxy-decanoyl-ACP hydro-lyase (3HAD8M10), EC 4.2.1.59
   8-methyl-3-hydroxy-decanoyl-ACP -> 8-methyl-trans-dec-2-enoyl-ACP + H2O  (cytosol)

72. 8-methyl-trans-dec-2-enoyl-ACPNAD+ oxidoreductase (A-specific) (EAR8M10x), EC 1.3.1.9
   8-methyl-trans-dec-2-enoyl-ACP + H+ + NADH -> 8-methyl-decanoyl-ACP + NAD+  (cytosol)
   Genes: EC55989_RS07510

73. 8-methyl-decanoyl-ACPmalonyl-[acyl-carrier-protein] C-acyltransferase (decarboxylating) (3OAS8M10), EC 2.3.1.41
   8-methyl-decanoyl-ACP + H+ + Malonyl-[acyl-carrier protein] -> 10-methyl-3-oxo-dodecanoyl-ACP + acyl carrier protein + CO2  (cytosol)
   Genes: EC55989_RS06240 and EC55989_RS06260

74. 10-methyl-3-oxo-dodecanoyl-ACPNADP+ oxidoreductase (3OAR10M12), EC 1.1.1.100
   10-methyl-3-oxo-dodecanoyl-ACP + H+ + NADPH <-> 10-methyl-3-hydroxy-dodecanoyl-ACP + NADP+  (cytosol)
   Genes: EC55989_RS06250

75. 10-methyl-3-hydroxy-dodecanoyl-ACP hydro-lyase (3HAD10M12), EC 4.2.1.59
   10-methyl-3-hydroxy-dodecanoyl-ACP -> 10-methyl-trans-dodec-2-enoyl-ACP + H2O  (cytosol)

76. 10-methyl-trans-dodec-2-enoyl-ACPNAD+ oxidoreductase (A-specific) (EAR10M12x), EC 1.3.1.9
   10-methyl-trans-dodec-2-enoyl-ACP + H+ + NADH -> 10-methyl-dodecanoyl-ACP + NAD+  (cytosol)
   Genes: EC55989_RS07510

77. 4-methyl-pentanoyl-ACPmalonyl-[acyl-carrier-protein] C-acyltransferase (decarboxylating) (3OAS4M5), EC 2.3.1.41
   4-methyl-pentanoyl-ACP + H+ + Malonyl-[acyl-carrier protein] -> 6-methyl-3-oxo-heptanoyl-ACP + acyl carrier protein + CO2  (cytosol)
   Genes: EC55989_RS06240 and EC55989_RS06260

78. 6-methyl-3-oxo-heptanoyl-ACPNADP+ oxidoreductase (3OAR6M7), EC 1.1.1.100
   6-methyl-3-oxo-heptanoyl-ACP + H+ + NADPH <-> 6-methyl-3-hydroxy-heptanoyl-ACP + NADP+  (cytosol)
   Genes: EC55989_RS06250

79. 3-oxoacyl-[acyl-carrier-protein] synthase (n-C6:0) (3OAS60), EC 2.3.1.41
   Butyryl-ACP (n-C4:0ACP) + H+ + Malonyl-[acyl-carrier protein] -> 3-Oxohexanoyl-[acyl-carrier protein] + acyl carrier protein + CO2  (cytosol)
   Genes: (EC55989_RS06260 and EC55989_RS06240) or EC55989_RS13215

80. 3-oxoacyl-[acyl-carrier-protein] reductase (n-C6:0) (3OAR60), EC 1.1.1.100
   3-Oxohexanoyl-[acyl-carrier protein] + H+ + NADPH <-> (R)-3-Hydroxyhexanoyl-[acyl-carrier protein] + NADP+  (cytosol)
   Genes: EC55989_RS06250

81. 3-hydroxyacyl-[acyl-carrier-protein] dehydratase (n-C6:0) (3HAD60), EC 4.2.1.59
   (R)-3-Hydroxyhexanoyl-[acyl-carrier protein] -> H2O + trans-Hex-2-enoyl-[acyl-carrier protein]  (cytosol)

82. enoyl-[acyl-carrier-protein] reductase (NADH) (n-C6:0) (EAR60x), EC 1.3.1.9
   H+ + NADH + trans-Hex-2-enoyl-[acyl-carrier protein] -> Hexanoyl-ACP (n-C6:0ACP) + NAD+  (cytosol)
   Genes: EC55989_RS07510

83. 3-oxoacyl-[acyl-carrier-protein] synthase (n-C8:0) (3OAS80), EC 2.3.1.41
   H+ + Hexanoyl-ACP (n-C6:0ACP) + Malonyl-[acyl-carrier protein] -> 3-Oxooctanoyl-[acyl-carrier protein] + acyl carrier protein + CO2  (cytosol)
   Genes: (EC55989_RS06240 and EC55989_RS06260) or EC55989_RS13215

84. 3-oxoacyl-[acyl-carrier-protein] reductase (n-C8:0) (3OAR80), EC 1.1.1.100
   3-Oxooctanoyl-[acyl-carrier protein] + H+ + NADPH <-> (R)-3-Hydroxyoctanoyl-[acyl-carrier protein] + NADP+  (cytosol)
   Genes: EC55989_RS06250

85. 3-hydroxyacyl-[acyl-carrier-protein] dehydratase (n-C8:0) (3HAD80), EC 4.2.1.59
   (R)-3-Hydroxyoctanoyl-[acyl-carrier protein] -> H2O + trans-Oct-2-enoyl-[acyl-carrier protein]  (cytosol)

86. enoyl-[acyl-carrier-protein] reductase (NADH) (n-C8:0) (EAR80x), EC 1.3.1.9
   H+ + NADH + trans-Oct-2-enoyl-[acyl-carrier protein] -> NAD+ + Octanoyl-ACP (n-C8:0ACP)  (cytosol)
   Genes: EC55989_RS07510

87. 6-methyl-heptanoyl-ACPmalonyl-[acyl-carrier-protein] C-acyltransferase (decarboxylating) (3OAS6M7), EC 2.3.1.41
   6-methyl-heptanoyl-ACP + H+ + Malonyl-[acyl-carrier protein] -> 8-methyl-3-oxo-nonanoyl-ACP + acyl carrier protein + CO2  (cytosol)
   Genes: EC55989_RS06260 and EC55989_RS06240

88. 8-methyl-3-oxo-nonanoyl-ACPNADP+ oxidoreductase (3OAR8M9), EC 1.1.1.100
   8-methyl-3-oxo-nonanoyl-ACP + H+ + NADPH <-> 8-methyl-3-hydroxy-nonanoyl-ACP + NADP+  (cytosol)
   Genes: EC55989_RS06250

89. 8-methyl-nonanoyl-ACPmalonyl-[acyl-carrier-protein] C-acyltransferase (decarboxylating) (3OAS8M9), EC 2.3.1.41
   8-methyl-nonanoyl-ACP + H+ + Malonyl-[acyl-carrier protein] -> 10-methyl-3-oxo-undecanoyl-ACP + acyl carrier protein + CO2  (cytosol)
   Genes: EC55989_RS06260 and EC55989_RS06240

90. 10-methyl-3-oxo-undecanoyl-ACPNADP+ oxidoreductase (3OAR10M11), EC 1.1.1.100
   10-methyl-3-oxo-undecanoyl-ACP + H+ + NADPH <-> 10-methyl-3-hydroxy-undecanoyl-ACP + NADP+  (cytosol)
   Genes: EC55989_RS06250

91. beta-ketoacyl-ACP synthase (KAS14), EC 2.3.1.41
   Acetyl-ACP + H+ + Malonyl-[acyl-carrier protein] -> acyl carrier protein + Acetoacetyl-ACP + CO2  (cytosol)
   Genes: (EC55989_RS06260 and EC55989_RS06240) or EC55989_RS13215

92. 3-oxoacyl-[acyl-carrier-protein] reductase (n-C4:0) (3OAR40), EC 1.1.1.100
   Acetoacetyl-ACP + H+ + NADPH <-> (3R)-3-Hydroxyacyl-[acyl-carrier protein] + NADP+  (cytosol)
   Genes: EC55989_RS06250

93. 3-hydroxyacyl-[acyl-carrier-protein] dehydratase (n-C4:0) (3HAD40), EC 4.2.1.59
   (3R)-3-Hydroxyacyl-[acyl-carrier protein] -> But-2-enoyl-[acyl-carrier protein] + H2O  (cytosol)

94. enoyl-[acyl-carrier-protein] reductase (NADH) (n-C4:0) (EAR40x), EC 1.3.1.9
   But-2-enoyl-[acyl-carrier protein] + H+ + NADH -> Butyryl-ACP (n-C4:0ACP) + NAD+  (cytosol)
   Genes: EC55989_RS07510

95. 12-methyl-trans-tridec-2-enoyl-ACPNAD+ oxidoreductase (A-specific) (EAR12M13x), EC 1.3.1.9
   12-methyl-trans-tridec-2-enoyl-ACP + H+ + NADH -> 12-methyl-tridecanoyl-ACP + NAD+  (cytosol)
   Genes: EC55989_RS07510

96. 14-methyl-trans-pentadec-2-enoyl-ACPNAD+ oxidoreductase (A-specific) (EAR14M15x), EC 1.3.1.9
   14-methyl-trans-pentadec-2-enoyl-ACP + H+ + NADH -> 14-methyl-pentadecanoyl-ACP + NAD+  (cytosol)
   Genes: EC55989_RS07510

97. 4-methyl-trans-pent-2-enoyl-ACPNAD+ oxidoreductase (A-specific) (EAR4M5x), EC 1.3.1.9
   4-methyl-trans-pent-2-enoyl-ACP + H+ + NADH -> 4-methyl-pentanoyl-ACP + NAD+  (cytosol)
   Genes: EC55989_RS07510

98. 6-methyl-trans-hept-2-enoyl-ACPNAD+ oxidoreductase (A-specific) (EAR6M7x), EC 1.3.1.9
   6-methyl-trans-hept-2-enoyl-ACP + H+ + NADH -> 6-methyl-heptanoyl-ACP + NAD+  (cytosol)
   Genes: EC55989_RS07510

99. 8-methyl-trans-non-2-enoyl-ACPNAD+ oxidoreductase (A-specific) (EAR8M9x), EC 1.3.1.9
   8-methyl-trans-non-2-enoyl-ACP + H+ + NADH -> 8-methyl-nonanoyl-ACP + NAD+  (cytosol)
   Genes: EC55989_RS07510

100. 3-hydroxyacyl-CoA dehydratase (3-hydroxyisobutyryl-CoA) (ECOAH12), EC 4.2.1.17
   2-Methylprop-2-enoyl-CoA + H2O -> (S)-3-Hydroxyisobutyryl-CoA  (cytosol)
   Genes: EC55989_RS13305 or EC55989_RS22055

101. 2-Methylprop-2-enoyl-CoA (2-Methylbut-2-enoyl-CoA) (ECOAH9), EC 4.2.1.17
   2-methylcrotonoyl-CoA(4-) + H2O <-> (2S,3S)-3-hydroxy-2-methylbutanoyl-CoA(4-)  (cytosol)
   Genes: EC55989_RS13305 or EC55989_RS22055

102. 3-hydroxyacyl-CoA dehydrogenase (2-Methylacetoacetyl-CoA) (HACD9), EC 1.1.1.35
   (2S,3S)-3-hydroxy-2-methylbutanoyl-CoA(4-) + NAD+ <-> 2-methylacetoacetyl-CoA(4-) + H+ + NADH  (cytosol)
   Genes: ((EC55989_RS13305 or EC55989_RS22055) and unknown gene) or (EC55989_RS13305 or EC55989_RS22055)

103. Fatty-Acid- Coenzyme A Ligase (Tetradecanoate) (FACOAL140i), EC 6.2.1.3
   ATP + CoA + tetradecanoate (n-C14:0) -> AMP + Diphosphate + Tetradecanoyl-CoA (n-C14:0CoA)  (cytosol)
   Genes: EC55989_RS10200 or WP_001295492.1

104. C160 Fatty Acid Activation (FACOAL160i), EC 6.2.1.3
   ATP + CoA + Hexadecanoate (n-C16:0) -> AMP + Palmitoyl-CoA (n-C16:0CoA) + Diphosphate  (cytosol)
   Genes: WP_001295492.1 or EC55989_RS10200

105. Fatty-Acid- Coenzyme A Ligase (Hexadecenoate) (FACOAL161)
   ATP + CoA + Hexadecenoate (n-C16:1) <-> AMP + Hexadecenoyl-CoA (n-C16:1CoA) + Diphosphate  (cytosol)
   Genes: WP_001295492.1 or EC55989_RS10200

106. C180 Fatty Acid Activation (FACOAL180i), EC 6.2.1.3
   ATP + CoA + octadecanoate (n-C18:0) -> AMP + Diphosphate + Stearoyl-CoA (n-C18:0CoA)  (cytosol)
   Genes: EC55989_RS10200 or WP_001295492.1

107. C181 Fatty Acid Activation (FACOAL181i), EC 6.2.1.3
   ATP + CoA + octadecenoate (n-C18:1) -> AMP + Octadecenoyl-CoA (n-C18:1CoA) + Diphosphate  (cytosol)
   Genes: EC55989_RS10200 or WP_001295492.1

108. fatty-acid--CoA ligase (ANTEISO15) (FACOALAI15), EC 6.2.1.3
   ATP + CoA + Fatty acid (Anteiso-C15:0) <-> fa4coa,Anteiso-C15:0 CoA Anteisopentadecanoyl-CoA + AMP + Diphosphate  (cytosol)
   Genes: WP_001295492.1 or EC55989_RS10200

109. fatty-acid--CoA ligase (ANTEISO17) (FACOALAI17), EC 6.2.1.3
   ATP + CoA + Fatty acid (Anteiso-C17:0) <-> fa12coa,Anteiso-C17:0 CoA Anteisoheptadecanoyl-CoA + AMP + Diphosphate  (cytosol)
   Genes: WP_001295492.1 or EC55989_RS10200

110. fatty-acid--CoA ligase (ISO14) (FACOALI14), EC 6.2.1.3
   ATP + CoA + Fatty acid (Iso-C14:0) <-> AMP + fa1coa,Iso-C14:0 CoA Isotetradecanoyl-CoA + Diphosphate  (cytosol)
   Genes: WP_001295492.1 or EC55989_RS10200

111. fatty-acid--CoA ligase (ISO15) (FACOALI15), EC 6.2.1.3
   ATP + CoA + Fatty acid (Iso-C15:0) <-> AMP + fa3coa,Iso-C15:0 CoA Isopentadecanoyl-CoA + Diphosphate  (cytosol)
   Genes: EC55989_RS10200 or WP_001295492.1

112. fatty-acid--CoA ligase (ISO16) (FACOALI16), EC 6.2.1.3
   ATP + CoA + Fatty acid (iso-C16:0) <-> AMP + fa6coa,Iso-C16:0 CoA Isohexadecanoyl-CoA + Diphosphate  (cytosol)
   Genes: EC55989_RS10200 or WP_001295492.1

113. fatty-acid--CoA ligase (ISO17) (FACOALI17), EC 6.2.1.3
   ATP + CoA + Fatty acid (Iso-C17:0) <-> AMP + fa11coa, Iso-C17:0 CoA Isoheptadecanoyl-CoA + Diphosphate  (cytosol)
   Genes: EC55989_RS10200 or WP_001295492.1

114. 3-hydroxyacyl-CoA dehydrogenase (acetoacetyl-CoA) (HACD1), EC 1.1.1.35
   Acetoacetyl-CoA + H+ + NADH <-> (S)-3-hydroxybutanoyl-CoA(4-) + NAD+  (cytosol)
   Genes: (unknown gene and (EC55989_RS13305 or EC55989_RS22055)) or (EC55989_RS22055 or EC55989_RS13305)

115. 3-hydroxyacyl-CoA dehydratase (3-hydroxybutanoyl-CoA) (ECOAH1), EC 4.2.1.17
   (S)-3-hydroxybutanoyl-CoA(4-) <-> crotonoyl-CoA(4-) + H2O  (cytosol)
   Genes: EC55989_RS13305 or EC55989_RS22055

116. 3-hydroxyacyl-CoA dehydrogenase (3-oxohexanoyl-CoA) (HACD2), EC 1.1.1.35
   3-Oxohexanoyl-CoA + H+ + NADH <-> (S)-3-Hydroxyhexanoyl-CoA + NAD+  (cytosol)
   Genes: (unknown gene and (EC55989_RS22055 or EC55989_RS13305)) or (EC55989_RS13305 or EC55989_RS22055)

117. 3-hydroxyacyl-CoA dehydrogenase (3-oxooctanoyl-CoA) (HACD3), EC 1.1.1.35
   3-Oxooctanoyl-CoA + H+ + NADH <-> (S)-3-Hydroxyoctanoyl-CoA + NAD+  (cytosol)
   Genes: ((EC55989_RS22055 or EC55989_RS13305) and unknown gene) or (EC55989_RS13305 or EC55989_RS22055)

118. 3-hydroxyacyl-CoA dehydratase (3-hydroxyoctanoyl-CoA) (ECOAH3), EC 4.2.1.17
   (S)-3-Hydroxyoctanoyl-CoA <-> H2O + trans-Oct-2-enoyl-CoA  (cytosol)
   Genes: EC55989_RS22055 or EC55989_RS13305

119. 3-hydroxyacyl-CoA dehydrogenase (3-oxodecanoyl-CoA) (HACD4), EC 1.1.1.35
   3-Oxodecanoyl-CoA + H+ + NADH <-> (S)-3-Hydroxydecanoyl-CoA + NAD+  (cytosol)
   Genes: (unknown gene and (EC55989_RS22055 or EC55989_RS13305)) or (EC55989_RS22055 or EC55989_RS13305)

120. 3-hydroxyacyl-CoA dehydratase (3-hydroxydecanoyl-CoA) (ECOAH4), EC 4.2.1.17
   (S)-3-Hydroxydecanoyl-CoA <-> trans-Dec-2-enoyl-CoA + H2O  (cytosol)
   Genes: EC55989_RS13305 or EC55989_RS22055

121. 3-hydroxyacyl-CoA dehydrogenase (3-oxododecanoyl-CoA) (HACD5), EC 1.1.1.35
   3-Oxododecanoyl-CoA + H+ + NADH <-> (S)-3-Hydroxydodecanoyl-CoA + NAD+  (cytosol)
   Genes: (unknown gene and (EC55989_RS22055 or EC55989_RS13305)) or (EC55989_RS13305 or EC55989_RS22055)

122. 3-hydroxyacyl-CoA dehydratase (3-hydroxydodecanoyl-CoA) (ECOAH5), EC 4.2.1.17
   (S)-3-Hydroxydodecanoyl-CoA <-> trans-Dodec-2-enoyl-CoA + H2O  (cytosol)
   Genes: EC55989_RS22055 or EC55989_RS13305

123. 3-hydroxyacyl-CoA dehydrogenase (3-oxotetradecanoyl-CoA) (HACD6), EC 1.1.1.35
   3-Oxotetradecanoyl-CoA + H+ + NADH <-> (S)-3-Hydroxytetradecanoyl-CoA + NAD+  (cytosol)
   Genes: (unknown gene and (EC55989_RS13305 or EC55989_RS22055)) or (EC55989_RS13305 or EC55989_RS22055)

124. 3-hydroxyacyl-CoA dehydratase (3-hydroxytetradecanoyl-CoA) (ECOAH6), EC 4.2.1.17
   (S)-3-Hydroxytetradecanoyl-CoA <-> H2O + trans-Tetradec-2-enoyl-CoA  (cytosol)
   Genes: EC55989_RS13305 or EC55989_RS22055

125. 3-hydroxyacyl-CoA dehydrogenase (3-oxohexadecanoyl-CoA) (HACD7), EC 1.1.1.35
   3-oxopalmitoyl-CoA(4-) + H+ + NADH <-> (S)-3-Hydroxyhexadecanoyl-CoA + NAD+  (cytosol)
   Genes: ((EC55989_RS13305 or EC55989_RS22055) and unknown gene) or (EC55989_RS13305 or EC55989_RS22055)

126. 3-hydroxyacyl-CoA dehydratase (3-hydroxyhexadecanoyl-CoA) (ECOAH7), EC 4.2.1.17
   (S)-3-Hydroxyhexadecanoyl-CoA <-> H2O + trans-Hexadec-2-enoyl-CoA  (cytosol)
   Genes: EC55989_RS13305 or EC55989_RS22055

127. 3-hydroxyadipyl-CoA dehydrogenase (NADH) (HADPCOADH3), EC 1.1.1.35
   (3S)-3-Hydroxyadipyl-CoA + NAD+ -> H+ + NADH + 3-Oxoadipyl-CoA  (cytosol)
   Genes: ((EC55989_RS22055 or EC55989_RS13305) and unknown gene) or (EC55989_RS22055 or EC55989_RS13305)

128. Palmitoyl Coenzyme A Hydrolase (RE0578C)
   docosanoylcoa + H2O <-> CoA + Behenic acid + H+  (cytosol)
   Genes: EC55989_RS12400 or EC55989_RS01865

129. Palmitoyl Coenzyme A Hydrolase (RE0579C), EC 3.1.2.2
   H2O + tetracosanoyl-CoA (n-C24:0CoA) <-> CoA + H+ + lignocerate  (cytosol)
   Genes: EC55989_RS12400 or EC55989_RS01865

130. RE3237 (RE3237C)
   H2O + nervonyl coenzyme A <-> CoA + H+ + nervonate  (cytosol)
   Genes: EC55989_RS01865 or EC55989_RS12400

131. RE3238 (RE3238C)
   11-cis-eicosenoyl-CoA + H2O <-> Eicosenoic acid + CoA + H+  (cytosol)
   Genes: EC55989_RS01865 or EC55989_RS12400

132. RE3239 (RE3239C)
   cis-13-docosenoyl-CoA + H2O <-> CoA + docosenoic acid (C22:1) + H+  (cytosol)
   Genes: EC55989_RS01865 or EC55989_RS12400

Genes: EC55989_RS06250, EC55989_RS06240, EC55989_RS06260, EC55989_RS13215, EC55989_RS07510, EC55989_RS13305, EC55989_RS22055, EC55989_RS10200, WP_001295492.1, EC55989_RS12400, EC55989_RS01865